Alternate Carbon Metabolism in an organism or community that the file does not name
Subsystem of Sphingobium_AP49_pacbio.gbk_genome_proteins_newids (pranjan77/syncom_tests), a genome-scale metabolic model of an organism or community that the file does not name. It holds 37 reactions and 25 genes.
The model file names no subsystems; reactions are grouped by the subsystem or pathway that their identifiers have in BiGG, VMH, KEGG or MetaCyc, so a group may be only a fragment of its pathway.

1. 1,3-propanediol dehydrogenase (13PPDH2)
   3-Hydroxypropanal + H+ + NADPH ⇌ 1,3-Propanediol + NADP+  (cytosol)

2. Adenosine hydrolase (ADNUC), EC 3.2.2.1, 3.2.2.7, 3.2.2.8
   Adenosine + H2O → Adenine + D-Ribose  (cytosol)
   Genes: Sphingobium_AP49_pacbio_PROKKA_00733

3. Alcohol dehydrogenase (methanol) (ALCD1), EC 1.1.1.244
   Methanol + NAD+ ⇌ Formaldehyde + H+ + NADH  (cytosol)

4. Alcohol dehydrogenase (glycerol) (ALCD19), EC 1.1.1.21, 1.1.1.72
   D-Glyceraldehyde + H+ + NADH ⇌ Glycerol + NAD+  (cytosol)
   Genes: Sphingobium_AP49_pacbio_PROKKA_02636 or Sphingobium_AP49_pacbio_PROKKA_03528 or Sphingobium_AP49_pacbio_PROKKA_03894

5. Altronate hydrolase (ALTRH), EC 4.2.1.7
   D-Altronate → 2-Dehydro-3-deoxy-D-gluconate + H2O  (cytosol)
   Genes: Sphingobium_AP49_pacbio_PROKKA_02118 or Sphingobium_AP49_pacbio_PROKKA_03088

6. 2-dehydro-3-deoxygluconokinase (DDGLK), EC 2.7.1.178, 2.7.1.45
   2-Dehydro-3-deoxy-D-gluconate + ATP → 2-Dehydro-3-deoxy-D-gluconate 6-phosphate + ADP + H+  (cytosol)
   Genes: Sphingobium_AP49_pacbio_PROKKA_01499

7. L-fucose isomerase (ARABDI), EC 5.3.1.3
   D Arabinose ⇌ D-Ribulose  (cytosol)

8. D-xylonate dehydratase (DXYLTD)
   D-Xylonate ⇌ 2-dehydro-3-deoxy-D-arabinonate + H2O  (cytosol)

9. 2-dehydro-3-deoxy-D-arabinonate Aldolase (2DDARAA)
   2-dehydro-3-deoxy-D-arabinonate ⇌ Glycolaldehyde + Pyruvate  (cytosol)
   Genes: Sphingobium_AP49_pacbio_PROKKA_03623

10. Formyl-CoA Transferase (FORCT), EC 2.8.3.16
   Formyl-CoA(4-) + Oxalate ⇌ Formate + Oxalyl-CoA  (cytosol)
   Genes: Sphingobium_AP49_pacbio_PROKKA_02363 or Sphingobium_AP49_pacbio_PROKKA_02512

11. Glycerol-3-phosphate dehydrogenase (NADP) (G3PD2), EC 1.1.1.94
   Glycerol 3-phosphate + NADP+ ⇌ Dihydroxyacetone phosphate + H+ + NADPH  (cytosol)
   Genes: Sphingobium_AP49_pacbio_PROKKA_03984

12. Galactokinase (GALKr), EC 2.7.1.6
   ATP + D-Galactose ⇌ ADP + Alpha-D-Galactose 1-phosphate + H+  (cytosol)

13. UDPglucose--hexose-1-phosphate uridylyltransferase (UGLT), EC 2.7.7.12
   Alpha-D-Galactose 1-phosphate + UDPglucose ⇌ D-Glucose 1-phosphate + UDPgalactose  (cytosol)

14. Maltodextrin phosphorylase (maltohexaose) (MLTP2), EC 2.4.1.1
   Maltohexaose + Phosphate ⇌ D-Glucose 1-phosphate + Maltopentaose  (cytosol)

15. Maltodextrin phosphorylase (maltoheptaose) (MLTP3), EC 2.4.1.1
   Maltoheptaose + Phosphate ⇌ D-Glucose 1-phosphate + Maltohexaose  (cytosol)

16. Phosphoglucomutase (PGMT), EC 5.4.2.2, 5.4.2.5, 5.4.2.8
   D-Glucose 1-phosphate ⇌ D-Glucose 6-phosphate  (cytosol)
   Genes: Sphingobium_AP49_pacbio_PROKKA_00087 or Sphingobium_AP49_pacbio_PROKKA_01020 or Sphingobium_AP49_pacbio_PROKKA_02177

17. Maltodextrin glucosidase (maltohexaose) (MLTG4), EC 3.2.1.20
   H2O + Maltohexaose → D-Glucose + Maltopentaose  (cytosol)
   Genes: Sphingobium_AP49_pacbio_PROKKA_02107 or Sphingobium_AP49_pacbio_PROKKA_03633

18. Xylose isomerase (XYLI2), EC 5.3.1.5
   D-Glucose ⇌ D-Fructose  (cytosol)

19. UDPglucose 4-epimerase (UDPG4E), EC 5.1.3.2
   UDPglucose ⇌ UDPgalactose  (cytosol)
   Genes: Sphingobium_AP49_pacbio_PROKKA_02073 or Sphingobium_AP49_pacbio_PROKKA_02820

20. Aldose-1-epimerase (GALM2pp), EC 5.1.3.3
   Beta D-Galactose → D-Galactose  (periplasm)
   Genes: Sphingobium_AP49_pacbio_PROKKA_01618

21. Gamma-glutamyl-gamma aminobutyric acid dehydrogenase (GGGABADr), EC 1.2.1.-
   Gamma-glutamyl-gamma-butyraldehyde + H2O + NADP+ ⇌ Gamma-glutamyl-gamma aminobutyric acid + 2 H+ + NADPH  (cytosol)
   Genes: Sphingobium_AP49_pacbio_PROKKA_03107

22. Galactitol-1-phosphate dehydrogenase (GLTPD), EC 1.1.1.251
   Galactitol 1-phosphate + NAD+ ⇌ H+ + NADH + D-Tagatose 6-phosphate  (cytosol)

23. Glucuronate isomerase (D-galacturonate) (GUI2), EC 5.3.1.12
   D-Galacturonate ⇌ D-Tagaturonate  (cytosol)
   Genes: Sphingobium_AP49_pacbio_PROKKA_01634

24. Tagaturonate reductase (TAGURr), EC 1.1.1.58
   D-Altronate + NAD+ ⇌ H+ + NADH + D-Tagaturonate  (cytosol)

25. 3-hydroxyadipyl-CoA dehydrogenase (NAD+) (HADPCOADH3), EC 1.1.1.157, 1.1.1.35
   (3S)-3-Hydroxyadipyl-CoA + NAD+ ⇌ H+ + NADH + 3-Oxoadipyl-CoA  (cytosol)

26. Hydroxypyruvate isomerase (HPYRI), EC 5.3.1.22
   Hydroxypyruvate ⇌ 2-Hydroxy-3-oxopropanoate  (cytosol)

27. Tartronate semialdehyde reductase (TRSARr), EC 1.1.1.60
   2-Hydroxy-3-oxopropanoate + H+ + NADH ⇌ (R)-Glycerate + NAD+  (cytosol)

28. Myo-Inositol:oxygen oxidoreductase (INOSTO), EC 1.13.99.1
   Myo-Inositol + O2 ⇌ D-Glucuronate + H2O + H+  (cytosol)

29. Lacaldehyde reductase (S-propane-1,2-diol forming) (LCARSyi)
   H+ + L-Lactaldehyde + NADPH → (S)-Propane-1,2-diol + NADP+  (cytosol)
   Genes: Sphingobium_AP49_pacbio_PROKKA_01768

30. Mannitol-1-phosphate 5-dehydrogenase (M1PD), EC 1.1.1.17
   D-Mannitol 1-phosphate + NAD+ ⇌ D-Fructose 6-phosphate + H+ + NADH  (cytosol)

31. Maltodextrin glucosidase (maltoheptaose) (MLTG5), EC 3.2.1.20
   H2O + Maltoheptaose → D-Glucose + Maltohexaose  (cytosol)
   Genes: Sphingobium_AP49_pacbio_PROKKA_02107 or Sphingobium_AP49_pacbio_PROKKA_03633

32. 3-oxoacid CoA-transferase (Succinyl-CoA: 3-methylbutanoate) (OCOAT2r)
   3-Methylbutanoic acid + Succinyl-CoA ⇌ Isovaleryl-CoA + Succinate  (cytosol)

33. Phosphomannomutase (PMANM), EC 5.4.2.8
   D-Mannose 1-phosphate ⇌ D-Mannose 6-phosphate  (cytosol)
   Genes: Sphingobium_AP49_pacbio_PROKKA_00087 or Sphingobium_AP49_pacbio_PROKKA_01031

34. Propionate kinase (PPAKr), EC 2.7.2.15
   ADP + Propanoyl phosphate ⇌ ATP + Propionate (n-C3:0)  (cytosol)
   Genes: Sphingobium_AP49_pacbio_PROKKA_01804

35. Phosphopentomutase (PPM), EC 5.4.2.2, 5.4.2.7
   Alpha-D-Ribose 1-phosphate ⇌ Alpha-D-Ribose 5-phosphate  (cytosol)
   Genes: Sphingobium_AP49_pacbio_PROKKA_00087 or Sphingobium_AP49_pacbio_PROKKA_02177

36. Ribulose-5-Phosphate Phosphatase (RU5PP)
   H2O + D-Ribulose 5-phosphate → Phosphate + D-Ribulose  (cytosol)
   Genes: Sphingobium_AP49_pacbio_PROKKA_00852

37. L(+)-tartrate dehydratase (TARTD), EC 4.2.1.32
   L-tartrate → H2O + Oxaloacetate  (cytosol)